One subsystem of KBase model GCF_000265385.1, a genome-scale metabolic model of Aequorivita sublithincola DSM 14238: 8 reactions and 8 genes.
The model file names no subsystems; reactions are grouped by the subsystem or pathway that their identifiers have in BiGG, VMH, KEGG or MetaCyc, so a group may be only a fragment of its pathway.

reaction | equation | compartment | EC | gene rule | PMID
ATP:D-ribose 5-phosphotransferase | ATP + D-Ribose <=> ADP + H+ + ribose-5-phosphate | cytosol | 2.7.1.15 | AEQSU_RS05315 | -
D-ribose-5-phosphate aldose-ketose-isomerase | ribose-5-phosphate <=> D-Ribulose5-phosphate | cytosol | 5.3.1.6 | AEQSU_RS06145 | -
D-Ribulose-5-phosphate 3-epimerase | D-Ribulose5-phosphate <=> D-Xylulose5-phosphate | cytosol | 5.1.3.1 | AEQSU_RS02640 | -
Sedoheptulose-7-phosphate:D-glyceraldehyde-3-phosphate glycolaldehyde transferase | Glyceraldehyde3-phosphate + Sedoheptulose7-phosphate <=> ribose-5-phosphate + D-Xylulose5-phosphate | cytosol | 2.2.1.1 | AEQSU_RS01390 or AEQSU_RS01385 | -
ATP:D-ribose-5-phosphate diphosphotransferase | ATP + ribose-5-phosphate <=> AMP + H+ + PRPP | cytosol | 2.7.6.1 | AEQSU_RS05065 | -
2-deoxy-D-ribose-5-phosphate acetaldehyde-lyase (D-glyceraldehyde-3-phosphate-forming) | deoxyribose-5-phosphate <=> Acetaldehyde + Glyceraldehyde3-phosphate | cytosol | 4.1.2.4 | AEQSU_RS00760 | -
sedoheptulose-7-phosphate:D-glyceraldehyde-3-phosphate glyceronetransferase | Glyceraldehyde3-phosphate + Sedoheptulose7-phosphate <=> D-fructose-6-phosphate + D-Erythrose4-phosphate | cytosol | 2.2.1.2 | AEQSU_RS12220 | -
Deoxyribokinase | ADP + H+ + deoxyribose-5-phosphate <=> ATP + Thyminose | cytosol | 2.7.1.15 | AEQSU_RS05315 | -

Genes: AEQSU_RS06145, AEQSU_RS05315, AEQSU_RS02640, AEQSU_RS12220, AEQSU_RS00760, AEQSU_RS05065, AEQSU_RS01390, AEQSU_RS01385

Subsystem: Pentose phosphate pathway